KBase model GCF_000020305.1: Pyrimidine metabolism
Organism: Anaplasma marginale str. Florida
26 reactions and 21 genes.
The model file names no subsystems; reactions are grouped by the subsystem or pathway that their identifiers have in BiGG, VMH, KEGG or MetaCyc, so a group may be only a fragment of its pathway.

reaction | equation | compartment | EC | gene rule | PMID
rxn00364_c0: ATP:CMP phosphotransferase | ATP + CMP + H+ ⇌ ADP + CDP | cytosol | 2.7.4.14, 2.7.4.25 | cmk | -
rxn06076_c0: 2'-Deoxycytidine diphosphate:oxidized-thioredoxin 2'-oxidoreductase | CDP + trdrd → H2O + dCDP + trdox | cytosol | 1.17.4.1 | AMF_RS06845 or AMF_RS08230 | -
rxn01673_c0: ATP:dCDP phosphotransferase | ATP + dCDP ⇌ ADP + dCTP | cytosol | 2.7.4.6 | ndk | -
rxn01672_c0: dCTP aminohydrolase | H2O + H+ + dCTP → NH3 + dUTP | cytosol | 3.5.4.13 | dcd | -
rxn01678_c0: ATP:dUDP phosphotransferase | ATP + dUDP ⇌ ADP + dUTP | cytosol | 2.7.4.6 | ndk | -
rxn01519_c0: dUTP nucleotidohydrolase | H2O + dUTP → PPi + 2 H+ + dUMP | cytosol | 3.6.1.19, 3.6.1.23 | dut | -
rxn01521_c0: 2'-Deoxyuridine 5'-monophosphate phosphohydrolase | H2O + dUMP → Phosphate + Deoxyuridine | cytosol | 3.1.3.5 | surE | -
rxn01520_c0: 5,10-Methylenetetrahydrofolate:dUMP C-methyltransferase | 5-10-Methylenetetrahydrofolate + dUMP → dTMP + Dihydrofolate | cytosol | 2.1.1.45 | - | -
rxn01513_c0: ATP:dTMP phosphotransferase | ATP + H+ + dTMP ⇌ ADP + dTDP | cytosol | 2.7.4.12, 2.7.4.13, 2.7.4.9 | tmk | -
rxn01512_c0: ATP:dTDP phosphotransferase | ATP + dTDP ⇌ ADP + TTP | cytosol | 2.7.4.6 | ndk | -
rxn01219_c0: ATP:dCMP phosphotransferase | ATP + H+ + dCMP ⇌ ADP + dCDP | cytosol | 2.7.4.14, 2.7.4.25 | cmk | -
rxn05289_c0: NADPH:oxidized-thioredoxin oxidoreductase | NADPH + H+ + trdox ⇌ NADP + trdrd | cytosol | 1.6.4.5, 1.8.1.9 | trxB and AMF_RS07385 | -
rxn06075_c0: 2'-Deoxyuridine 5'-diphosphate:oxidized-thioredoxin 2'-oxidoreductase | UDP + trdrd → H2O + dUDP + trdox | cytosol | 1.17.4.1 | AMF_RS06845 or AMF_RS08230 | -
rxn00409_c0: ATP:CDP phosphotransferase | ATP + CDP ⇌ ADP + CTP | cytosol | 2.7.4.6 | ndk | -
rxn00410_c0: UTP:ammonia ligase(ADP-forming) | ATP + NH3 + UTP ⇌ ADP + Phosphate + CTP + 2 H+ | cytosol | 6.3.4.2 | AMF_RS05135 | -
rxn00407_c0: CTP aminohydrolase | H2O + CTP + H+ → NH3 + UTP | cytosol | 3.5.4.13 | dcd | -
rxn00412_c0: UTP:L-glutamine amido-ligase (ADP-forming) | H2O + ATP + L-Glutamine + UTP → ADP + Phosphate + L-Glutamate + CTP + 2 H+ | cytosol | 6.3.4.2 | AMF_RS05135 | -
rxn00117_c0: ATP:UDP phosphotransferase | ATP + UDP ⇌ ADP + UTP | cytosol | 2.7.4.6 | ndk | -
rxn01362_c0: Orotidine-5'-phosphate:diphosphate phospho-alpha-D-ribosyl-transferase | PRPP + Orotate → PPi + H+ + Orotidylic acid | cytosol | 2.4.2.10 | pyrE | -
rxn00710_c0: orotidine-5'-phosphate carboxy-lyase (UMP-forming) | H+ + Orotidylic acid → CO2 + UMP | cytosol | 4.1.1.23 | pyrF | -
rxn00119_c0: ATP:UMP phosphotransferase | ATP + H+ + UMP → ADP + UDP | cytosol | 2.7.4.14, 2.7.4.22, 2.7.4.4 | - | -
rxn01465_c0: (S)-Dihydroorotate amidohydrolase | H2O + S-Dihydroorotate ⇌ H+ + N-Carbamoyl-L-aspartate | cytosol | 3.5.2.3 | AMF_RS08625 | -
rxn00707_c0: ITP:cytidine 5'-phosphotransferase | ITP + Cytidine ⇌ CMP + H+ + IDP | cytosol | 2.7.1.48 | cmk | -
rxn00776_c0: uracil hydro-lyase (adding D-ribose 5-phosphate;pseudouridine-5'-phosphate-forming) | Uracil + ribose-5-phosphate → H2O + Pseudouridine 5'-phosphate | cytosol | 3.2.-.-, 4.2.1.70 | (truB and truA) or (AMF_RS06810 and AMF_RS08105) | -
rxn00414_c0: hydrogen-carbonate:L-glutamine amido-ligase (ADP-forming, carbamate-phosphorylating) | H2O + 2 ATP + L-Glutamine + H2CO3 → 2 ADP + Phosphate + L-Glutamate + 2 H+ + Carbamoylphosphate | cytosol | 6.3.5.5 | carA and carB | -
rxn01018_c0: Carbamoyl-phosphate:L-aspartate carbamoyltransferase | L-Aspartate + Carbamoylphosphate → Phosphate + H+ + N-Carbamoyl-L-aspartate | cytosol | 2.1.3.2 | AMF_RS07550 | -

Genes: cmk, ndk, pyrF, pyrE, AMF_RS08625, truB, truA, AMF_RS06810, AMF_RS08105, AMF_RS05135, AMF_RS07550, dcd, carA, carB, AMF_RS06845, AMF_RS08230, surE, dut, tmk, trxB, AMF_RS07385